Path2Models BMID000000140703: Folate biosynthesis
Organism: Rhodopseudomonas palustris (strain HaA2)
28 reactions and 25 genes.
The model assigns no subsystems; reactions are grouped by the KEGG pathway of their KEGG reaction, so a group may be only a fragment of its pathway. Arrows are two-way because the pipeline did not curate directions.

1. dihydrofolate:NAD+ oxidoreductase (MNXR14999_i), EC 1.5.1.3
   H(+) + NADH(2-) + folate <=> dihydrofolate(2-) + NAD(+)  (intracellular)
   Genes: RPB_2037

2. 5,6,7,8-tetrahydrofolate:NAD+ oxidoreductase (MNXR14705_i), EC 1.5.1.3
   H(+) + NADH(2-) + dihydrofolate(2-) <=> (6S)-5,6,7,8-tetrahydrofolate + NAD(+)  (intracellular)
   Genes: RPB_2037

3. 5,6,7,8-tetrahydrofolate:NAD+ oxidoreductase (MNXR14706_i), EC 1.5.1.3
   2 H(+) + 2 NADH(2-) + folate <=> (6S)-5,6,7,8-tetrahydrofolate + 2 NAD(+)  (intracellular)
   Genes: RPB_2037

4. 5,6,7,8-tetrahydrofolate:NADP+ oxidoreductase (MNXR1561_i), EC 1.5.1.3
   H(+) + dihydrofolate(2-) + NADPH <=> NADP(+) + (6S)-5,6,7,8-tetrahydrofolate  (intracellular)
   Genes: RPB_2037 or MetaCyc_GHF1_2060_MONOMER

5. dihydrofolate:NADP+ oxidoreductase (MNXR2269_i), EC 1.5.1.3
   H(+) + NADPH + folate <=> dihydrofolate(2-) + NADP(+)  (intracellular)
   Genes: RPB_2037

6. 7,8-dihydropteroate:L-glutamate ligase (ADP-forming) (MNXR32670_i), EC 6.3.2.12, 6.3.2.17
   H(+) + dihydrofolate(2-) + ADP + phosphate <=> ATP + L-glutamate + 7,8-dihydropteroate  (intracellular)
   Genes: RPB_0564 or RPB_0632

7. 2-amino-4-hydroxy-6-hydroxymethyl-7,8-dihydropteridine-diphosphate:4-aminobenzoate 2-amino-4-hydroxydihydropteridine-6-methenyltransferase (MNXR55231_i), EC 2.5.1.15
   2-Amino-4-hydroxy-6-hydroxymethyl-7,8-dihydropteridine diphosphate + 4-aminobenzoate <=> diphosphate(3-) + 7,8-dihydropteroate  (intracellular)
   Genes: RPB_3533 or MetaCyc_GHF1_3577_MONOMER

8. 2-amino-4-hydroxy-6-hydroxymethyl-7,8-dihydropteridine:4-aminobenzoate 2-amino-4-hydroxydihydropteridine-6-methenyltransferase (MNXR1587_i), EC 2.5.1.15
   H2O + 7,8-dihydropteroate <=> 4-aminobenzoate + 2-amino-6-(hydroxymethyl)-7,8-dihydropteridin-4-ol  (intracellular)
   Genes: RPB_3533

9. ATP:2-amino-4-hydroxy-6-hydroxymethyl-7,8-dihydropteridine 6'-pyrophosphotransferase (MNXR55638_i), EC 2.7.6.3
   H(+) + 2-Amino-4-hydroxy-6-hydroxymethyl-7,8-dihydropteridine diphosphate + AMP <=> ATP + 2-amino-6-(hydroxymethyl)-7,8-dihydropteridin-4-ol  (intracellular)
   Genes: RPB_3535 or MetaCyc_GHF1_3579_MONOMER

10. 2-amino-4-hydroxy-6-(D-erythro-1,2,3-trihydroxypropyl)-7,8-dihydropteridine glycolaldehyde-lyase (MNXR1567_i), EC 4.1.2.25
   7,8-dihydroneopterin <=> glycolaldehyde + 2-amino-6-(hydroxymethyl)-7,8-dihydropteridin-4-ol  (intracellular)
   Genes: RPB_3534 or MetaCyc_GHF1_3578_MONOMER

11. 4-amino-4-deoxychorismate pyruvate-lyase (MNXR467_i), EC 4.1.3.38
   H(+) + pyruvate + 4-aminobenzoate <=> 4-amino-4-deoxychorismate(1-)  (intracellular)
   Genes: MetaCyc_GHF1_2501_MONOMER

12. chorismate:L-glutamine aminotransferase (MNXR30623_i), EC 2.6.1.85
   chorismate(2-) + L-glutamine zwitterion <=> 4-amino-4-deoxychorismate(1-) + L-glutamate  (intracellular)
   Genes: MetaCyc_GHF1_4373_MONOMER

13. Tetrahydrofolyl-[Glu](n):L-glutamate gamma-ligase (ADP-forming) (MNXR36005_i), EC 6.3.2.17
   Tetrahydrofolyl-[Glu](n) + ATP + L-glutamate <=> Tetrahydrofolyl-[Glu](n) + ADP + phosphate  (intracellular)
   Genes: RPB_0564 or RPB_0632

14. Tetrahydrofolate:L-glutamate gamma-ligase (ADP-forming) (MNXR55940_i), EC 6.3.2.17
   ATP + (6S)-5,6,7,8-tetrahydrofolate + L-glutamate <=> a tetrahydrofolate-glutamate + ADP + phosphate  (intracellular)
   Genes: RPB_0564 or RPB_0632

15. GTP 8,9-lyase (cyclic pyranopterin monophosphate-forming) (MNXR61132_i), EC 4.1.99.18
   H2O + GTP <=> diphosphate(3-) + cyclic pyranopterin monophosphate hydrate  (intracellular)
   Genes: RPB_2799 or RPB_3389

16. R09395 (MNXR61133_i)
   cyclic pyranopterin monophosphate hydrate + 2 a sulfur acceptor <=> Molybdopterin  (intracellular)
   Genes: RPB_1174 or RPB_1175

17. R04638 (MNXR1717_i), EC 3.6.1.-, 3.6.1.n4
   H2O + 7,8-dihydroneopterin 3'-triphosphate(4-) <=> H(+) + diphosphate(3-) + 7,8-dihydroneopterin 3'-phosphate(2-)  (intracellular)

18. R04621 (MNXR1716_i), EC 3.6.1.-
   phosphate + 7,8-dihydroneopterin <=> 7,8-dihydroneopterin 3'-phosphate(2-) + H2O  (intracellular)

19. 5,6,7,8-tetrahydrofolate:NADP+ oxidoreductase (MNXR14707_i), EC 1.5.1.3
   2 H(+) + 2 NADPH + folate <=> 2 NADP(+) + (6S)-5,6,7,8-tetrahydrofolate  (intracellular)
   Genes: RPB_2037

20. 7-aminomethyl-7-carbaguanine:NADP+ oxidoreductase (MNXR8748_i), EC 1.7.1.13
   3 H(+) + 7-cyano-7-deazaguanine + 2 NADPH <=> 7-ammoniomethyl-7-deazaguanine + 2 NADP(+)  (intracellular)
   Genes: RPB_2779 or MetaCyc_GHF1_2814_MONOMER

21. GTP 8,9-hydrolase (MNXR59148_i), EC 3.5.4.16
   H(+) + H2O + GTP <=> Formamidopyrimidine nucleoside triphosphate  (intracellular)
   Genes: RPB_2184

22. formamidopyrimidine nucleoside triphosphate amidohydrolase (MNXR59764_i), EC 3.5.4.16
   H2O + Formamidopyrimidine nucleoside triphosphate <=> 2 H(+) + formate + triaminopyrimidine triphosphate  (intracellular)
   Genes: RPB_2184

23. 2,5-Diaminopyrimidine nucleoside triphosphate mutase (MNXR59765_i), EC 3.5.4.16
   H(+) + triaminopyrimidine triphosphate <=> 2,5-Diamino-6-(5'-triphosphoryl-3',4'-trihydroxy-2'-oxopentyl)- amino-4-oxopyrimidine  (intracellular)
   Genes: RPB_2184

24. 2-Amino-4-hydroxy-6-(erythro-1,2,3-trihydroxypropyl) dihydropteridine triphosphate hydrolase (MNXR59688_i), EC 3.5.4.16
   H(+) + H2O + 7,8-dihydroneopterin 3'-triphosphate(4-) <=> 2,5-Diamino-6-(5'-triphosphoryl-3',4'-trihydroxy-2'-oxopentyl)- amino-4-oxopyrimidine  (intracellular)
   Genes: RPB_2184

25. 7-carboxy-7-carbaguanine:ammonia ligase (ADP-forming) (MNXR19155_i), EC 6.3.4.20
   H(+) + H2O + 7-cyano-7-deazaguanine + ADP + phosphate <=> NH4(+) + ATP + 7-carboxy-7-deazaguanine  (intracellular)
   Genes: RPB_2709 or RPB_3474

26. 2-Amino-4-hydroxy-6-(erythro-1,2,3-trihydroxypropyl) dihydropteridine triphosphate phosphohydrolase (alkaline optimum) (MNXR603_i), EC 3.1.3.1
   3 H2O + 7,8-dihydroneopterin 3'-triphosphate(4-) <=> 2 H(+) + 3 phosphate + 7,8-dihydroneopterin  (intracellular)
   Genes: RPB_0089 or RPB_4333

27. 2-amino-4-hydroxy-6-(erythro-1,2,3-trihydroxypropyl) dihydropteridine triphosphate lyase (MNXR4511_i), EC 4.2.3.12
   H(+) + triphosphate(4-) + 6-pyruvoyl-5,6,7,8-tetrahydropterin <=> H(+) + 7,8-dihydroneopterin 3'-triphosphate(4-)  (intracellular)
   Genes: RPB_3873 or MetaCyc_GHF1_3919_MONOMER

28. 7,8-dihydroneopterin 3'-triphosphate acetaldehyde-lyase (6-carboxy-5,6,7,8-tetrahydropterin and triphosphate-forming) (MNXR19140_i), EC 4.1.2.50
   H(+) + H2O + 7,8-dihydroneopterin 3'-triphosphate(4-) <=> 2 H(+) + 6-carboxy-5,6,7,8-tetrahydropterin + triphosphate(4-) + acetaldehyde  (intracellular)
   Genes: RPB_3873

Genes: RPB_2037, MetaCyc_GHF1_2060_MONOMER, RPB_0564, RPB_0632, RPB_3533, MetaCyc_GHF1_3577_MONOMER, RPB_3535, MetaCyc_GHF1_3579_MONOMER, RPB_3534, MetaCyc_GHF1_3578_MONOMER, RPB_2184, RPB_0089, RPB_4333, RPB_3873, MetaCyc_GHF1_3919_MONOMER, RPB_2799, RPB_3389, RPB_1174, RPB_1175, RPB_2709, RPB_3474, RPB_2779, MetaCyc_GHF1_2814_MONOMER, MetaCyc_GHF1_4373_MONOMER, MetaCyc_GHF1_2501_MONOMER